AGORA2 Streptococcus agalactiae FSL C1 494: Starch and sucrose metabolism
Organism: Streptococcus agalactiae FSL C1 494
19 reactions and 13 genes.

1. beta-fructofuranosidase (FFSD), EC 3.2.1.26
   H2O + Sucrose 6-phosphate -> D-Fructose + D-Glucose 6-phosphate  (cytosol)

2. glycogen synthase (ADPGlc) (GLCS1), EC 2.4.1.21
   ADP alpha-D-glucoside(2-) -> ADP + Glycogen + H+  (cytosol)
   Genes: SAG0024_RS113455

3. glycogen phosphorylase (GLCP)
   Glycogen + phosphate -> D-Glucose 1-phosphate  (cytosol)
   Genes: SAG0024_RS112180 or glgP [WP_000197731.1]

4. 3 phospho D glyceroyl phosphate alpha D glucose 1 phosphate 6 phosphotransferase (G16BPSi)
   3-Phospho-D-glyceroyl phosphate + D-Glucose 1-phosphate -> 3-Phospho-D-glycerate + Alpha-D-Glucose 1,6-bisphosphate  (cytosol)
   Genes: SAG0024_RS118230 or WP_000820834.1

5. D Glucose 1 phosphate D glucose 1 phosphate 6 phosphotransferase irreversible (G1PPTi)
   2 D-Glucose 1-phosphate + H+ -> Alpha-D-Glucose 1,6-bisphosphate + D-glucose  (cytosol)
   Genes: WP_001062639.1

6. Sucrose:sucrose 1F-beta-D-fructosyltransferase (S1FBFRCTSLT)
   2 Sucrose <-> 1F-beta-D-Fructosylsucrose + D-glucose  (cytosol)
   Genes: WP_000276180.1 or SAG0024_RS114605

7. Maltodextrin phosphorylase (maltopentaose) (MLTP1), EC 2.4.1.1
   maltopentaose + phosphate <-> D-Glucose 1-phosphate + Maltotetraose  (cytosol)
   Genes: SAG0024_RS112180 or glgP [WP_000197731.1]

8. Maltodextrin phosphorylase (maltohexaose) (MLTP2), EC 2.4.1.1
   Maltohexaose + phosphate <-> D-Glucose 1-phosphate + maltopentaose  (cytosol)
   Genes: SAG0024_RS112180 or glgP [WP_000197731.1]

9. Maltodextrin phosphorylase (maltoheptaose) (MLTP3), EC 2.4.1.1
   maltoheptaose + phosphate <-> D-Glucose 1-phosphate + Maltohexaose  (cytosol)
   Genes: SAG0024_RS112180 or glgP [WP_000197731.1]

10. Amylomaltase (maltohexaose) (AMALT4), EC 2.4.1.25
   Maltose + Maltohexaose -> D-glucose + maltoheptaose  (cytosol)
   Genes: SAG0024_RS112185

11. Amylomaltase (maltopentaose) (AMALT3), EC 2.4.1.25
   Maltose + maltopentaose -> D-glucose + Maltohexaose  (cytosol)
   Genes: SAG0024_RS112185

12. Amylomaltase (maltotetraose) (AMALT2), EC 2.4.1.25
   Maltose + Maltotetraose -> D-glucose + maltopentaose  (cytosol)
   Genes: SAG0024_RS112185

13. maltose-6-phosphate hydrolase (MALT6PH), EC 3.2.1.122
   H2O + Maltose 6-phosphate -> D-Glucose 6-phosphate + D-glucose  (cytosol)

14. Maltodextrin Glucosidase (Maltotriose) (MLTG1), EC 3.2.1.20
   H2O + maltotriose -> D-glucose + Maltose  (cytosol)

15. Amylomaltase (maltotriose) (AMALT1), EC 2.4.1.25
   Maltose + maltotriose -> D-glucose + Maltotetraose  (cytosol)
   Genes: SAG0024_RS112185

16. maltose O-acetyltransferase (MALTATr), EC 2.3.1.79
   Acetyl-CoA + Maltose <-> Acetyl-maltose + CoA  (cytosol)
   Genes: SAG0024_RS114400

17. pullulane hydrolysis by alpha-1,6 pullulanase and alpha-amylase (PULLe), EC 3.2.1.41
   399 H2O + pullulan (n=1200 repeat units, alpha-1,4 and alph-1,6 bounds) -> 400 maltotriose  (extracellular space)

18. trehalose-6-phosphate hydrolase (TRE6PH), EC 3.2.1.93
   H2O + alpha,alpha-Trehalose 6-phosphate -> D-Glucose 6-phosphate + D-glucose  (cytosol)
   Genes: SAG0024_RS112720

19. Alpha, Alpha-Trehalase (TREH), EC 3.2.1.28
   H2O + Trehalose -> 2 D-glucose  (cytosol)
   Genes: WP_000966718.1 or SAG0024_RS119525